A KEGG organism pathway
Organism: Flavobacterium psychrophilum FPG101 (Prokaryotes > Bacteria > Bacteroidota > Flavobacterium) (part 1 of 2)
Derived from the reference map by orthology, which does not show that the pathway is active here.

Reaction sequence 1
1) Pyruvate <=> (S)-2-Acetolactate. (S)-2-Acetolactate + CO2 <=> 2 Pyruvate (R00226, EC 2.2.1.6). Catalysed by acetolactate synthase I/II/III large subunit: FPG101_02460; acetolactate synthase I/III small subunit: FPG101_02455.
2) (S)-2-Acetolactate <=> 3-Hydroxy-3-methyl-2-oxobutanoic acid (R05071, EC 1.1.1.86). Catalysed by ketol-acid reductoisomerase: FPG101_02450.
3) 3-Hydroxy-3-methyl-2-oxobutanoic acid <=> (R)-2,3-Dihydroxy-3-methylbutanoate. (R)-2,3-Dihydroxy-3-methylbutanoate + NADP+ <=> 3-Hydroxy-3-methyl-2-oxobutanoic acid + NADPH + H+ (R04440, EC 1.1.1.86). Catalysed by ketol-acid reductoisomerase: FPG101_02450.
  Alternative to steps 2-3: (S)-2-Acetolactate => (R)-2,3-Dihydroxy-3-methylbutanoate. (R)-2,3-Dihydroxy-3-methylbutanoate + NADP+ <=> (S)-2-Acetolactate + NADPH + H+ (R04439, EC 1.1.1.86). Catalysed by ketol-acid reductoisomerase: FPG101_02450.
4) (R)-2,3-Dihydroxy-3-methylbutanoate <=> 3-Methyl-2-oxobutanoic acid. (R)-2,3-Dihydroxy-3-methylbutanoate <=> 3-Methyl-2-oxobutanoic acid + H2O (R04441, EC 4.2.1.9). Catalysed by dihydroxy-acid dehydratase: FPG101_02465.
5) 3-Methyl-2-oxobutanoic acid <=> L-Valine. L-Valine + 2-Oxoglutarate <=> 3-Methyl-2-oxobutanoic acid + L-Glutamate (R01214, EC 2.6.1.42). Catalysed by branched-chain amino acid aminotransferase: FPG101_02470, FPG101_03815, FPG101_05215.
6) New starting compound: 2-Oxobutanoate <=> (S)-2-Aceto-2-hydroxybutanoate. Pyruvate + 2-Oxobutanoate <=> (S)-2-Aceto-2-hydroxybutanoate + CO2 (R08648, EC 2.2.1.6). Catalysed by acetolactate synthase I/II/III large subunit: FPG101_02460; acetolactate synthase I/III small subunit: FPG101_02455.
7) (S)-2-Aceto-2-hydroxybutanoate <=> (R)-3-Hydroxy-3-methyl-2-oxopentanoate (R05069, EC 1.1.1.86). Catalysed by ketol-acid reductoisomerase: FPG101_02450.
8) (R)-3-Hydroxy-3-methyl-2-oxopentanoate <=> (R)-2,3-Dihydroxy-3-methylpentanoate. (R)-2,3-Dihydroxy-3-methylpentanoate + NADP+ <=> (R)-3-Hydroxy-3-methyl-2-oxopentanoate + NADPH + H+ (R05068, EC 1.1.1.86). Catalysed by ketol-acid reductoisomerase: FPG101_02450.
9) (R)-2,3-Dihydroxy-3-methylpentanoate <=> (S)-3-Methyl-2-oxopentanoic acid. (R)-2,3-Dihydroxy-3-methylpentanoate <=> (S)-3-Methyl-2-oxopentanoic acid + H2O (R05070, EC 4.2.1.9). Catalysed by dihydroxy-acid dehydratase: FPG101_02465.
10) (S)-3-Methyl-2-oxopentanoic acid <=> L-Isoleucine. L-Isoleucine + 2-Oxoglutarate <=> (S)-3-Methyl-2-oxopentanoic acid + L-Glutamate (R02199, EC 2.6.1.42). Catalysed by branched-chain amino acid aminotransferase: FPG101_02470, FPG101_03815, FPG101_05215.

Reaction sequence 2
1) 5-Phospho-alpha-D-ribose 1-diphosphate <=> 1-(5-Phospho-D-ribosyl)-ATP. 1-(5-Phospho-D-ribosyl)-ATP + Diphosphate <=> ATP + 5-Phospho-alpha-D-ribose 1-diphosphate (R01071, EC 2.4.2.17). Catalysed by ATP phosphoribosyltransferase: FPG101_06705.
2) 1-(5-Phospho-D-ribosyl)-ATP <=> Phosphoribosyl-AMP. 1-(5-Phospho-D-ribosyl)-ATP + H2O <=> Phosphoribosyl-AMP + Diphosphate (R04035, EC 3.6.1.31). Catalysed by phosphoribosyl-AMP cyclohydrolase / phosphoribosyl-ATP pyrophosphohydrolase: FPG101_06670.
3) Phosphoribosyl-AMP <=> 5-(5-Phospho-D-ribosylaminoformimino)-1-(5-phosphoribosyl)-imidazole-4-carboxamide. Phosphoribosyl-AMP + H2O <=> 5-(5-Phospho-D-ribosylaminoformimino)-1-(5-phosphoribosyl)-imidazole-4-carboxamide (R04037, EC 3.5.4.19). Catalysed by phosphoribosyl-AMP cyclohydrolase / phosphoribosyl-ATP pyrophosphohydrolase: FPG101_06670.
4) 5-(5-Phospho-D-ribosylaminoformimino)-1-(5-phosphoribosyl)-imidazole-4-carboxamide <=> N-(5'-Phospho-D-1'-ribulosylformimino)-5-amino-1-(5''-phospho-D-ribosyl)-4-imidazolecarboxamide (R04640, EC 5.3.1.16). Catalysed by phosphoribosylformimino-5-aminoimidazole carboxamide ribotide isomerase: FPG101_06680.
5) N-(5'-Phospho-D-1'-ribulosylformimino)-5-amino-1-(5''-phospho-D-ribosyl)-4-imidazolecarboxamide <=> D-erythro-1-(Imidazol-4-yl)glycerol 3-phosphate. N-(5'-Phospho-D-1'-ribulosylformimino)-5-amino-1-(5''-phospho-D-ribosyl)-4-imidazolecarboxamide + L-Glutamine <=> D-erythro-1-(Imidazol-4-yl)glycerol 3-phosphate + 1-(5'-Phosphoribosyl)-5-amino-4-imidazolecarboxamide + L-Glutamate (R04558, EC 4.3.2.10). Catalysed by imidazole glycerol-phosphate synthase subunit HisF: FPG101_06675; imidazole glycerol-phosphate synthase subunit HisH: FPG101_06685.
6) D-erythro-1-(Imidazol-4-yl)glycerol 3-phosphate <=> 3-(Imidazol-4-yl)-2-oxopropyl phosphate. D-erythro-1-(Imidazol-4-yl)glycerol 3-phosphate <=> 3-(Imidazol-4-yl)-2-oxopropyl phosphate + H2O (R03457, EC 4.2.1.19). Catalysed by imidazoleglycerol-phosphate dehydratase / histidinol-phosphatase: FPG101_06690.
7) 3-(Imidazol-4-yl)-2-oxopropyl phosphate <=> L-Histidinol phosphate. L-Histidinol phosphate + 2-Oxoglutarate <=> 3-(Imidazol-4-yl)-2-oxopropyl phosphate + L-Glutamate (R03243, EC 2.6.1.9). Catalysed by histidinol-phosphate aminotransferase: FPG101_06695.
8) L-Histidinol phosphate <=> L-Histidinol. L-Histidinol phosphate + H2O <=> L-Histidinol + Orthophosphate (R03013, EC 3.1.3.15). Catalysed by imidazoleglycerol-phosphate dehydratase / histidinol-phosphatase: FPG101_06690.
9) L-Histidinol <=> L-Histidinal. L-Histidinol + NAD+ <=> L-Histidinal + NADH + H+ (R03012, EC 1.1.1.23). Catalysed by histidinol dehydrogenase: FPG101_06700.
10) L-Histidinal <=> L-Histidine. L-Histidinal + H2O + NAD+ <=> L-Histidine + NADH + H+ (R01163, EC 1.1.1.23). Catalysed by histidinol dehydrogenase: FPG101_06700.

Reaction sequence 3
1) L-Glutamate <=> L-Glutamyl-tRNA(Glu). tRNA(Glu) + L-Glutamate + ATP <=> L-Glutamyl-tRNA(Glu) + Diphosphate + AMP (R05578, EC 6.1.1.17). Catalysed by glutamyl-tRNA synthetase: FPG101_00055.
2) L-Glutamyl-tRNA(Glu) <=> (S)-4-Amino-5-oxopentanoate. L-Glutamyl-tRNA(Glu) + NADPH + H+ <=> (S)-4-Amino-5-oxopentanoate + tRNA(Glu) + NADP+ (R04109, EC 1.2.1.70). Catalysed by glutamyl-tRNA reductase: FPG101_00285.
3) (S)-4-Amino-5-oxopentanoate <=> 5-Aminolevulinate. 5-Aminolevulinate <=> (S)-4-Amino-5-oxopentanoate (R02272, EC 5.4.3.8). Catalysed by glutamate-1-semialdehyde 2,1-aminomutase: FPG101_10595.
4) 5-Aminolevulinate <=> Porphobilinogen. 2 5-Aminolevulinate <=> Porphobilinogen + 2 H2O (R00036, EC 4.2.1.24). Catalysed by porphobilinogen synthase: FPG101_00240.
5) Porphobilinogen <=> Hydroxymethylbilane. 4 Porphobilinogen + H2O <=> Hydroxymethylbilane + 4 Ammonia (R00084, EC 2.5.1.61). Catalysed by hydroxymethylbilane synthase: FPG101_00280.
6) Hydroxymethylbilane <=> Uroporphyrinogen III. Hydroxymethylbilane <=> Uroporphyrinogen III + H2O (R03165, EC 4.2.1.75). Catalysed by uroporphyrinogen-III synthase: FPG101_00275, FPG101_01060.
7) Uroporphyrinogen III <=> Coproporphyrinogen III. Uroporphyrinogen III <=> Coproporphyrinogen III + 4 CO2 (R03197, EC 4.1.1.37). Catalysed by uroporphyrinogen decarboxylase: hemE (FPG101_00270).
8) Coproporphyrinogen III <=> Protoporphyrinogen IX. Coproporphyrinogen III + Oxygen <=> Protoporphyrinogen IX + 2 CO2 + 2 H2O (R03220, EC 1.3.3.3). Catalysed by coproporphyrinogen III oxidase: FPG101_00250. Alternatively: Coproporphyrinogen III + 2 S-Adenosyl-L-methionine <=> Protoporphyrinogen IX + 2 CO2 + 2 L-Methionine + 2 5'-Deoxyadenosine (R06895, EC 1.3.98.3). Catalysed by oxygen-independent coproporphyrinogen III oxidase: FPG101_10385.
9) Protoporphyrinogen IX => Protoporphyrin. Protoporphyrinogen IX + 3 Acceptor <=> Protoporphyrin + 3 Reduced acceptor (R12605, EC 1.3.99.-). Catalysed by protoporphyrinogen IX oxidase: FPG101_00300.
10) Protoporphyrin <=> Heme. Protoporphyrin + Fe2+ <=> Heme + 2 H+ (R00310, EC 4.98.1.1). Catalysed by protoporphyrin/coproporphyrin ferrochelatase: FPG101_00295.

Reaction sequence 4
1) Chorismate <=> Anthranilate. Chorismate + Ammonia <=> Anthranilate + Pyruvate + H2O (R00985, EC 4.1.3.27). Catalysed by anthranilate synthase component I: FPG101_09060; anthranilate synthase component II: FPG101_09065. Alternatively: Chorismate + L-Glutamine <=> Anthranilate + Pyruvate + L-Glutamate (R00986, EC 4.1.3.27). Catalysed by anthranilate synthase component I: FPG101_09060; anthranilate synthase component II: FPG101_09065.
2) Anthranilate <=> N-(5-Phospho-D-ribosyl)anthranilate. N-(5-Phospho-D-ribosyl)anthranilate + Diphosphate <=> Anthranilate + 5-Phospho-alpha-D-ribose 1-diphosphate (R01073, EC 2.4.2.18). Catalysed by anthranilate phosphoribosyltransferase: FPG101_09070.
3) N-(5-Phospho-D-ribosyl)anthranilate <=> 1-(2-Carboxyphenylamino)-1-deoxy-D-ribulose 5-phosphate (R03509, EC 5.3.1.24). Catalysed by phosphoribosylanthranilate isomerase: FPG101_09080.
4) 1-(2-Carboxyphenylamino)-1-deoxy-D-ribulose 5-phosphate <=> Indoleglycerol phosphate. 1-(2-Carboxyphenylamino)-1-deoxy-D-ribulose 5-phosphate <=> Indoleglycerol phosphate + CO2 + H2O (R03508, EC 4.1.1.48). Catalysed by indole-3-glycerol phosphate synthase: FPG101_09075.
5) Indoleglycerol phosphate <=> L-Tryptophan. L-Serine + Indoleglycerol phosphate <=> L-Tryptophan + D-Glyceraldehyde 3-phosphate + H2O (R02722, EC 4.2.1.20). Catalysed by tryptophan synthase alpha chain: FPG101_09090; tryptophan synthase beta chain: FPG101_09085.

Reaction sequence 5
1) L-Valine <=> 3-Methyl-2-oxobutanoic acid. Reaction R01214 (FPG101_02470, FPG101_03815, FPG101_05215), as in step 5 of reaction sequence 1.
2) 3-Methyl-2-oxobutanoic acid <=> 2-Dehydropantoate. 5,10-Methylenetetrahydrofolate + 3-Methyl-2-oxobutanoic acid + H2O <=> Tetrahydrofolate + 2-Dehydropantoate (R01226, EC 2.1.2.11). Catalysed by 3-methyl-2-oxobutanoate hydroxymethyltransferase: FPG101_06045, FPG101_07390.
3) 2-Dehydropantoate <=> (R)-Pantoate. (R)-Pantoate + NADP+ <=> 2-Dehydropantoate + NADPH + H+ (R02472, EC 1.1.1.169). Catalysed by 2-dehydropantoate 2-reductase: FPG101_06035.
4) New starting compound: L-Aspartate <=> beta-Alanine. L-Aspartate <=> beta-Alanine + CO2 (R00489, EC 4.1.1.11). Catalysed by aspartate 1-decarboxylase: FPG101_00645.
5) (R)-Pantoate + beta-Alanine <=> Pantothenate. ATP + (R)-Pantoate + beta-Alanine <=> AMP + Diphosphate + Pantothenate (R02473, EC 6.3.2.1). Catalysed by pantoate--beta-alanine ligase: FPG101_00650.

Reaction sequence 6
1) D-Glucose 1-phosphate <=> dTDP-glucose. dTTP + D-Glucose 1-phosphate <=> Diphosphate + dTDP-glucose (R02328, EC 2.7.7.24). Catalysed by glucose-1-phosphate thymidylyltransferase: FPG101_11050, FPG101_12910.
2) dTDP-glucose <=> dTDP-4-oxo-6-deoxy-D-glucose. dTDP-glucose <=> dTDP-4-oxo-6-deoxy-D-glucose + H2O (R06513, EC 4.2.1.46). Catalysed by dTDP-glucose 4,6-dehydratase: FPG101_11055, FPG101_13055.
3) dTDP-4-oxo-6-deoxy-D-glucose <=> dTDP-4-dehydro-beta-L-rhamnose (R06514, EC 5.1.3.13). Catalysed by dTDP-4-dehydrorhamnose 3,5-epimerase: FPG101_13065.
4) dTDP-4-dehydro-beta-L-rhamnose <=> dTDP-L-rhamnose. dTDP-L-rhamnose + NADP+ <=> dTDP-4-dehydro-beta-L-rhamnose + NADPH + H+ (R02777, EC 1.1.1.133). Catalysed by dTDP-4-dehydrorhamnose reductase: FPG101_13060.

Reaction sequence 7
1) Dimethylallyl diphosphate + Isopentenyl diphosphate <=> Geranyl diphosphate. Dimethylallyl diphosphate + Isopentenyl diphosphate <=> Diphosphate + Geranyl diphosphate (R01658, EC 2.5.1.1). Catalysed by geranylgeranyl diphosphate synthase, type II: FPG101_12700.
2) Geranyl diphosphate + Isopentenyl diphosphate <=> trans,trans-Farnesyl diphosphate. Geranyl diphosphate + Isopentenyl diphosphate <=> Diphosphate + trans,trans-Farnesyl diphosphate (R02003, EC 2.5.1.10). Catalysed by geranylgeranyl diphosphate synthase, type II: FPG101_12700.
3) trans,trans-Farnesyl diphosphate + Isopentenyl diphosphate <=> Geranylgeranyl diphosphate. trans,trans-Farnesyl diphosphate + Isopentenyl diphosphate <=> Diphosphate + Geranylgeranyl diphosphate (R02061, EC 2.5.1.29). Catalysed by geranylgeranyl diphosphate synthase, type II: FPG101_12700.

Reaction sequence 8 (genes listed for only part of it)
1) GTP <=> 2,5-Diamino-6-(5-phospho-D-ribosylamino)pyrimidin-4(3H)-one. GTP + 4 H2O <=> Formate + 2,5-Diamino-6-(5-phospho-D-ribosylamino)pyrimidin-4(3H)-one + 2 Orthophosphate (R00425, EC 3.5.4.25). Catalysed by 3,4-dihydroxy 2-butanone 4-phosphate synthase / GTP cyclohydrolase II: FPG101_05995.
2) 2,5-Diamino-6-(5-phospho-D-ribosylamino)pyrimidin-4(3H)-one <=> 5-Amino-6-(5'-phosphoribosylamino)uracil. 2,5-Diamino-6-(5-phospho-D-ribosylamino)pyrimidin-4(3H)-one + H2O <=> 5-Amino-6-(5'-phosphoribosylamino)uracil + Ammonia (R03459, EC 3.5.4.26). Catalysed by diaminohydroxyphosphoribosylaminopyrimidine deaminase / 5-amino-6-(5-phosphoribosylamino)uracil reductase: FPG101_03695.
3) 5-Amino-6-(5'-phosphoribosylamino)uracil <=> 5-Amino-6-(5'-phospho-D-ribitylamino)uracil. 5-Amino-6-(5'-phospho-D-ribitylamino)uracil + NADP+ <=> 5-Amino-6-(5'-phosphoribosylamino)uracil + NADPH + H+ (R03458, EC 1.1.1.193). Catalysed by diaminohydroxyphosphoribosylaminopyrimidine deaminase / 5-amino-6-(5-phosphoribosylamino)uracil reductase: FPG101_03695.
4) 5-Amino-6-(5'-phospho-D-ribitylamino)uracil <=> 5-Amino-6-(1-D-ribitylamino)uracil. Reaction R07280. No gene is listed for this step.
5) New starting compound: D-Ribulose 5-phosphate <=> L-3,4-Dihydroxybutan-2-one 4-phosphate. D-Ribulose 5-phosphate <=> L-3,4-Dihydroxybutan-2-one 4-phosphate + Formate (R07281, EC 4.1.99.12). Catalysed by 3,4-dihydroxy 2-butanone 4-phosphate synthase / GTP cyclohydrolase II: FPG101_05995.
6) 5-Amino-6-(1-D-ribitylamino)uracil + L-3,4-Dihydroxybutan-2-one 4-phosphate <=> 6,7-Dimethyl-8-(D-ribityl)lumazine. 5-Amino-6-(1-D-ribitylamino)uracil + L-3,4-Dihydroxybutan-2-one 4-phosphate <=> 6,7-Dimethyl-8-(D-ribityl)lumazine + 2 H2O + Orthophosphate (R04457, EC 2.5.1.78). Catalysed by 6,7-dimethyl-8-ribityllumazine synthase: FPG101_03830.
7) 6,7-Dimethyl-8-(D-ribityl)lumazine <=> Riboflavin. 2 6,7-Dimethyl-8-(D-ribityl)lumazine <=> Riboflavin + 5-Amino-6-(1-D-ribitylamino)uracil (R00066, EC 2.5.1.9). Catalysed by riboflavin synthase: FPG101_12585.
8) Riboflavin <=> FMN. ATP + Riboflavin <=> ADP + FMN (R00549, EC 2.7.1.26). Catalysed by riboflavin kinase / FMN adenylyltransferase: FPG101_01320.
9) FMN <=> FAD. ATP + FMN <=> Diphosphate + FAD (R00161, EC 2.7.7.2). Catalysed by riboflavin kinase / FMN adenylyltransferase: FPG101_01320.

Reaction sequence 9 (genes listed for only part of it)
1) Chorismate <=> Isochorismate (R01717, EC 5.4.4.2). Catalysed by isochorismate synthase: FPG101_08270.
2) Isochorismate <=> 2-Succinyl-5-enolpyruvyl-6-hydroxy-3-cyclohexene-1-carboxylate. Isochorismate + 2-Oxoglutarate <=> 2-Succinyl-5-enolpyruvyl-6-hydroxy-3-cyclohexene-1-carboxylate + CO2 (R08165, EC 2.2.1.9). Catalysed by 2-succinyl-5-enolpyruvyl-6-hydroxy-3-cyclohexene-1-carboxylate synthase: FPG101_05555.
3) 2-Succinyl-5-enolpyruvyl-6-hydroxy-3-cyclohexene-1-carboxylate <=> (1R,6R)-6-Hydroxy-2-succinylcyclohexa-2,4-diene-1-carboxylate. Reaction R08166. No gene is listed for this step.
4) (1R,6R)-6-Hydroxy-2-succinylcyclohexa-2,4-diene-1-carboxylate <=> 2-Succinylbenzoate. 2-Succinylbenzoate + H2O <=> (1R,6R)-6-Hydroxy-2-succinylcyclohexa-2,4-diene-1-carboxylate (R04031, EC 4.2.1.113). Catalysed by o-succinylbenzoate synthase: FPG101_09140.
5) 2-Succinylbenzoate <=> 2-Succinylbenzoyl-CoA. ATP + 2-Succinylbenzoate + CoA <=> AMP + Diphosphate + 2-Succinylbenzoyl-CoA (R04030, EC 6.2.1.26). Catalysed by o-succinylbenzoate---CoA ligase: FPG101_05940.
6) 2-Succinylbenzoyl-CoA <=> 1,4-Dihydroxy-2-naphthoyl-CoA. 2-Succinylbenzoyl-CoA <=> 1,4-Dihydroxy-2-naphthoyl-CoA + H2O (R07263, EC 4.1.3.36). Catalysed by naphthoate synthase: FPG101_09250.
7) 1,4-Dihydroxy-2-naphthoyl-CoA <=> 1,4-Dihydroxy-2-naphthoate. 1,4-Dihydroxy-2-naphthoyl-CoA + H2O <=> 1,4-Dihydroxy-2-naphthoate + CoA (R07262, EC 3.1.2.28). Catalysed by 1,4-dihydroxy-2-naphthoyl-CoA hydrolase: FPG101_08265.
8) 1,4-Dihydroxy-2-naphthoate + all-trans-Polyprenyl diphosphate <=> Demethylmenaquinol. all-trans-Polyprenyl diphosphate + 1,4-Dihydroxy-2-naphthoate <=> Demethylmenaquinol + Diphosphate + CO2 (R10757, EC 2.5.1.74). Catalysed by 1,4-dihydroxy-2-naphthoate polyprenyltransferase: FPG101_09245.
9) Demethylmenaquinol <=> Menaquinol. Demethylmenaquinol + S-Adenosyl-L-methionine <=> Menaquinol + S-Adenosyl-L-homocysteine (R09736, EC 2.1.1.163). Catalysed by demethylmenaquinone methyltransferase / 2-methoxy-6-polyprenyl-1,4-benzoquinol methylase: FPG101_01810.

Reaction sequence 10 (genes listed for only part of it)
1) L-Aspartate <=> 4-Phospho-L-aspartate. ATP + L-Aspartate <=> ADP + 4-Phospho-L-aspartate (R00480, EC 2.7.2.4). Catalysed by aspartate kinase: FPG101_01680; bifunctional aspartokinase / homoserine dehydrogenase 1: FPG101_01435.
2) 4-Phospho-L-aspartate <=> L-Aspartate 4-semialdehyde. L-Aspartate 4-semialdehyde + Orthophosphate + NADP+ <=> 4-Phospho-L-aspartate + NADPH + H+ (R02291, EC 1.2.1.11). Catalysed by aspartate-semialdehyde dehydrogenase: FPG101_09005.
3) L-Aspartate 4-semialdehyde <=> (2S,4S)-4-Hydroxy-2,3,4,5-tetrahydrodipicolinate. L-Aspartate 4-semialdehyde + Pyruvate <=> (2S,4S)-4-Hydroxy-2,3,4,5-tetrahydrodipicolinate + H2O (R10147, EC 4.3.3.7). Catalysed by 4-hydroxy-tetrahydrodipicolinate synthase: FPG101_04690.
4) (2S,4S)-4-Hydroxy-2,3,4,5-tetrahydrodipicolinate <=> 2,3,4,5-Tetrahydrodipicolinate. 2,3,4,5-Tetrahydrodipicolinate + NAD+ + H2O <=> (2S,4S)-4-Hydroxy-2,3,4,5-tetrahydrodipicolinate + NADH + H+ (R04198, EC 1.17.1.8). Catalysed by 4-hydroxy-tetrahydrodipicolinate reductase: FPG101_10200. Alternatively: 2,3,4,5-Tetrahydrodipicolinate + NADP+ + H2O <=> (2S,4S)-4-Hydroxy-2,3,4,5-tetrahydrodipicolinate + NADPH + H+ (R04199, EC 1.17.1.8). Catalysed by 4-hydroxy-tetrahydrodipicolinate reductase: FPG101_10200.
5) 2,3,4,5-Tetrahydrodipicolinate <=> LL-2,6-Diaminoheptanedioate. LL-2,6-Diaminoheptanedioate + 2-Oxoglutarate <=> 2,3,4,5-Tetrahydrodipicolinate + L-Glutamate + H2O (R07613, EC 2.6.1.83). Catalysed by LL-diaminopimelate aminotransferase: FPG101_01410.
6) LL-2,6-Diaminoheptanedioate <=> meso-2,6-Diaminoheptanedioate (R02735, EC 5.1.1.7). Catalysed by diaminopimelate epimerase: FPG101_10650.
7) meso-2,6-Diaminoheptanedioate <=> L-Lysine. Reaction R00451. No gene is listed for this step.

Reaction sequence 11 (genes listed for only part of it)
1) Phosphoenolpyruvate + D-Erythrose 4-phosphate <=> 2-Dehydro-3-deoxy-D-arabino-heptonate 7-phosphate. Reaction R01826. No gene is listed for this step.
2) 2-Dehydro-3-deoxy-D-arabino-heptonate 7-phosphate <=> 3-Dehydroquinate. 2-Dehydro-3-deoxy-D-arabino-heptonate 7-phosphate <=> 3-Dehydroquinate + Orthophosphate (R03083, EC 4.2.3.4). Catalysed by 3-dehydroquinate synthase: FPG101_05390.
3) 3-Dehydroquinate <=> 3-Dehydroshikimate. 3-Dehydroquinate <=> 3-Dehydroshikimate + H2O (R03084, EC 4.2.1.10). Catalysed by 3-dehydroquinate dehydratase II: FPG101_03730.
4) 3-Dehydroshikimate <=> Shikimate. Reaction R02413. No gene is listed for this step.
5) Shikimate <=> Shikimate 3-phosphate. ATP + Shikimate <=> ADP + Shikimate 3-phosphate (R02412, EC 2.7.1.71). Catalysed by shikimate kinase: FPG101_09530.
6) Shikimate 3-phosphate <=> 5-O-(1-Carboxyvinyl)-3-phosphoshikimate. Phosphoenolpyruvate + Shikimate 3-phosphate <=> Orthophosphate + 5-O-(1-Carboxyvinyl)-3-phosphoshikimate (R03460, EC 2.5.1.19). Catalysed by 3-phosphoshikimate 1-carboxyvinyltransferase: FPG101_01360.
7) 5-O-(1-Carboxyvinyl)-3-phosphoshikimate <=> Chorismate. 5-O-(1-Carboxyvinyl)-3-phosphoshikimate <=> Chorismate + Orthophosphate (R01714, EC 4.2.3.5). Catalysed by chorismate synthase: FPG101_07720.

Reaction sequence 12 (genes listed for only part of it)
1) Acetyl-CoA + Oxaloacetate <=> Citrate. Citrate + CoA <=> Acetyl-CoA + H2O + Oxaloacetate (R00351, EC 2.3.3.1). Catalysed by citrate synthase: gltA (FPG101_11120).
2) Citrate <=> cis-Aconitate. Citrate <=> cis-Aconitate + H2O (R01325, EC 4.2.1.3). Catalysed by aconitate hydratase A / 2-methylisocitrate dehydratase: FPG101_10390.
3) cis-Aconitate <=> Isocitrate. Isocitrate <=> cis-Aconitate + H2O (R01900, EC 4.2.1.3). Catalysed by aconitate hydratase A / 2-methylisocitrate dehydratase: FPG101_10390.
4) Isocitrate <=> Glyoxylate. Reaction R00479. No gene is listed for this step.
5) Acetyl-CoA + Glyoxylate => (S)-Malate. Reaction R00472 or R00473 then R10612. No gene is listed for this step.
6) (S)-Malate <=> Oxaloacetate. (S)-Malate + NAD+ <=> Oxaloacetate + NADH + H+ (R00342, EC 1.1.1.37). Catalysed by malate dehydrogenase: FPG101_08985.

Reaction sequence 13 (genes listed for only part of it)
1) L-Aspartate <=> 4-Phospho-L-aspartate. Reaction R00480 (FPG101_01680, FPG101_01435), as in step 1 of reaction sequence 10.
2) 4-Phospho-L-aspartate <=> L-Aspartate 4-semialdehyde. Reaction R02291 (FPG101_09005), as in step 2 of reaction sequence 10.
3) L-Aspartate 4-semialdehyde <=> L-Homoserine. L-Homoserine + NAD+ <=> L-Aspartate 4-semialdehyde + NADH + H+ (R01773, EC 1.1.1.3). Catalysed by bifunctional aspartokinase / homoserine dehydrogenase 1: FPG101_01435. Alternatively: L-Homoserine + NADP+ <=> L-Aspartate 4-semialdehyde + NADPH + H+ (R01775, EC 1.1.1.3). Catalysed by bifunctional aspartokinase / homoserine dehydrogenase 1: FPG101_01435.
4) L-Homoserine <=> O-Phospho-L-homoserine. Reaction R01771. No gene is listed for this step.
5) O-Phospho-L-homoserine <=> L-Threonine. Reaction R01466. No gene is listed for this step.

Reaction sequence 14 (genes listed for only part of it)
1) Acetyl-CoA <=> Acetoacetyl-CoA. 2 Acetyl-CoA <=> CoA + Acetoacetyl-CoA (R00238, EC 2.3.1.16, 2.3.1.9). Catalysed by acetyl-CoA C-acetyltransferase: FPG101_06015, FPG101_07695; acetyl-CoA acyltransferase: FPG101_05295.
2) Acetoacetyl-CoA + Acetyl-CoA <=> (S)-3-Hydroxy-3-methylglutaryl-CoA. Reaction R01978. No gene is listed for this step.
3) (S)-3-Hydroxy-3-methylglutaryl-CoA <=> (R)-Mevalonate. Reaction R02082. No gene is listed for this step.
4) (R)-Mevalonate <=> (R)-5-Phosphomevalonate. ATP + (R)-Mevalonate <=> ADP + (R)-5-Phosphomevalonate (R02245, EC 2.7.1.36). Catalysed by mevalonate kinase: FPG101_01740.
5) (R)-5-Phosphomevalonate <=> (R)-5-Diphosphomevalonate. Reaction R03245. No gene is listed for this step.
6) (R)-5-Diphosphomevalonate <=> Isopentenyl diphosphate. ATP + (R)-5-Diphosphomevalonate <=> ADP + Orthophosphate + Isopentenyl diphosphate + CO2 (R01121, EC 4.1.1.33). Catalysed by diphosphomevalonate decarboxylase: FPG101_01725.
7) Isopentenyl diphosphate <=> Dimethylallyl diphosphate (R01123, EC 5.3.3.2). Catalysed by isopentenyl-diphosphate Delta-isomerase: FPG101_04950.

Reaction sequence 15
1) Chorismate <=> Prephenate (R01715, EC 5.4.99.5). Catalysed by chorismate mutase: FPG101_01405.
2) Prephenate <=> Phenylpyruvate. Prephenate <=> Phenylpyruvate + H2O + CO2 (R01373, EC 4.2.1.51). Catalysed by prephenate dehydratase: FPG101_01415.
3) Phenylpyruvate <=> L-Phenylalanine. L-Phenylalanine + 2-Oxoglutarate <=> Phenylpyruvate + L-Glutamate (R00694, EC 2.6.1.1, 2.6.1.9). Catalysed by aspartate aminotransferase: FPG101_02250, FPG101_05450; histidinol-phosphate aminotransferase: FPG101_06695.

Reaction sequence 16 (genes listed for only part of it)
1) Lycopene <=> gamma-Carotene. Reaction R05341. No gene is listed for this step.
2) gamma-Carotene <=> beta-Carotene. Reaction R03824. No gene is listed for this step.
3) beta-Carotene <=> beta-Cryptoxanthin. beta-Carotene + 2 Reduced ferredoxin + H+ + Oxygen <=> beta-Cryptoxanthin + 2 Oxidized ferredoxin + H2O (R07558, EC 1.14.15.24). Catalysed by beta-carotene 3-hydroxylase: FPG101_09570.
4) beta-Cryptoxanthin <=> Zeaxanthin. beta-Cryptoxanthin + 2 Reduced ferredoxin + H+ + Oxygen <=> Zeaxanthin + 2 Oxidized ferredoxin + H2O (R07559, EC 1.14.15.24). Catalysed by beta-carotene 3-hydroxylase: FPG101_09570.

Further reactions
  3-Oxo-OPC8-CoA <=> OPC6-CoA. OPC6-CoA + Acetyl-CoA <=> CoA + 3-Oxo-OPC8-CoA (R07891, EC 2.3.1.16). Catalysed by acetyl-CoA acyltransferase: FPG101_05295.
  3-Oxo-OPC6-CoA <=> OPC4-CoA. OPC4-CoA + Acetyl-CoA <=> CoA + 3-Oxo-OPC6-CoA (R07895, EC 2.3.1.16). Catalysed by acetyl-CoA acyltransferase: FPG101_05295.
  3-Oxo-OPC4-CoA <=> (+)-7-Isojasmonic acid CoA. (+)-7-Isojasmonic acid CoA + Acetyl-CoA <=> CoA + 3-Oxo-OPC4-CoA (R07899, EC 2.3.1.16). Catalysed by acetyl-CoA acyltransferase: FPG101_05295.
  15-cis-Phytoene <=> all-trans-Phytofluene. 15-cis-Phytoene + Acceptor <=> all-trans-Phytofluene + Reduced acceptor (R09692, EC 1.3.99.28, 1.3.99.29, 1.3.99.31). Catalysed by phytoene desaturase: FPG101_09560.
  all-trans-Phytofluene <=> all-trans-zeta-Carotene. all-trans-Phytofluene + Acceptor <=> all-trans-zeta-Carotene + Reduced acceptor (R04787, EC 1.3.99.28, 1.3.99.29, 1.3.99.31). Catalysed by phytoene desaturase: FPG101_09560.
  all-trans-zeta-Carotene <=> all-trans-Neurosporene. all-trans-zeta-Carotene + Reduced acceptor + Oxygen <=> all-trans-Neurosporene + 2 H2O + Acceptor (R04798, EC 1.3.99.26, 1.3.99.28, 1.3.99.31). Catalysed by phytoene desaturase: FPG101_09560.
  all-trans-Neurosporene <=> Lycopene. all-trans-Neurosporene + Reduced acceptor + Oxygen <=> Lycopene + Acceptor + 2 H2O (R04800, EC 1.3.99.26, 1.3.99.31). Catalysed by phytoene desaturase: FPG101_09560.
  (S)-3-Hydroxy-3-methylglutaryl-CoA <=> (R)-Mevalonate. (R)-Mevalonate + CoA + 2 NAD+ <=> (S)-3-Hydroxy-3-methylglutaryl-CoA + 2 NADH + 2 H+ (R02081, EC 1.1.1.88). Catalysed by hydroxymethylglutaryl-CoA reductase: FPG101_12365.
  Glycine <=> L-Serine. 5,10-Methylenetetrahydrofolate + Glycine + H2O <=> Tetrahydrofolate + L-Serine (R00945, EC 2.1.2.1). Catalysed by glycine hydroxymethyltransferase: glyA (FPG101_08150).
  Glycine <=> Ammonia. Glycine + Tetrahydrofolate + NAD+ <=> 5,10-Methylenetetrahydrofolate + Ammonia + CO2 + NADH + H+ (R01221, EC 1.4.1.27). Catalysed by glycine cleavage system P protein (glycine dehydrogenase): FPG101_11445; dihydrolipoyl dehydrogenase: FPG101_05245, FPG101_08020; glycine cleavage system T protein (aminomethyltransferase): FPG101_07660; glycine cleavage system H protein: FPG101_03200.
  2-Methoxy-6-all-trans-polyprenyl-1,4-benzoquinol <=> 5-Methoxy-2-methyl-3-(all-trans-polyprenyl)benzene-1,4-diol. S-Adenosyl-L-methionine + 2-Methoxy-6-all-trans-polyprenyl-1,4-benzoquinol <=> S-Adenosyl-L-homocysteine + 5-Methoxy-2-methyl-3-(all-trans-polyprenyl)benzene-1,4-diol (R09737, EC 2.1.1.201). Catalysed by demethylmenaquinone methyltransferase / 2-methoxy-6-polyprenyl-1,4-benzoquinol methylase: FPG101_01810.
  D-Fructose 6-phosphate <=> D-Mannose 6-phosphate. D-Mannose 6-phosphate <=> D-Fructose 6-phosphate (R00772, EC 5.3.1.8). Catalysed by mannose-6-phosphate isomerase: FPG101_04970.
  D-Mannose 6-phosphate <=> D-Mannose 1-phosphate (R01818, EC 5.4.2.8). Catalysed by phosphomannomutase: FPG101_07565.
  D-Mannose 1-phosphate <=> GDP-mannose. GTP + D-Mannose 1-phosphate <=> Diphosphate + GDP-mannose (R00885, EC 2.7.7.13). Catalysed by mannose-1-phosphate guanylyltransferase: FPG101_11490.
  D-Glyceraldehyde 3-phosphate + Pyruvate <=> 1-Deoxy-D-xylulose 5-phosphate. Pyruvate + D-Glyceraldehyde 3-phosphate <=> 1-Deoxy-D-xylulose 5-phosphate + CO2 (R05636, EC 2.2.1.7). Catalysed by 1-deoxy-D-xylulose-5-phosphate synthase: FPG101_01565.
  Anthraniloyl-CoA <=> 2-Methylquinolin-4-ol. Anthraniloyl-CoA + 2 Malonyl-CoA <=> 2-Methylquinolin-4-ol + 3 CO2 + 3 CoA (R12049, EC 2.3.1.-). Catalysed by acyl carrier protein: FPG101_01150, FPG101_11970, FPG101_12050.
  Indoleglycerol phosphate <=> Indole. Indoleglycerol phosphate <=> Indole + D-Glyceraldehyde 3-phosphate (R02340, EC 4.2.1.20). Catalysed by tryptophan synthase alpha chain: FPG101_09090; tryptophan synthase beta chain: FPG101_09085.

This pathway is Biosynthesis of secondary metabolites - Flavobacterium psychrophilum FPG101.
KEGG pathway fpy01110
Class: Pathway map
